One subsystem of AGORA 1.03 Campylobacter rectus RM3267, a genome-scale metabolic model of Campylobacter rectus RM3267: 9 reactions and 8 genes.

1. anthranilate synthase, EC 4.1.3.27
   chorismate + L-glutamine => anthranilate + L-glutamate(1-) + H+ + pyruvate  (cytosol)
   Genes: 553218.4.peg.1521 or 553218.4.peg.1738 or 553218.4.peg.347

2. anthranilate phosphoribosyltransferase, EC 2.4.2.18
   anthranilate + 5-Phospho-alpha-D-ribose 1-diphosphate => Diphosphate + N-(5-Phospho-D-ribosyl)anthranilate  (cytosol)
   Genes: 553218.4.peg.1521 or 553218.4.peg.1738 or 553218.4.peg.347

3. phosphoribosylanthranilate isomerase, EC 5.3.1.24
   N-(5-Phospho-D-ribosyl)anthranilate <=> 1-(2-Carboxyphenylamino)-1-deoxy-D-ribulose 5-phosphate  (cytosol)
   Genes: 553218.4.peg.348

4. indole-3-glycerol-phosphate synthase, EC 4.1.1.48
   1-(2-Carboxyphenylamino)-1-deoxy-D-ribulose 5-phosphate + H+ => C-(3-Indolyl)-glycerol 3-phosphate + CO2 + H2O  (cytosol)
   Genes: 553218.4.peg.1414

5. tryptophan synthase (indoleglycerol phosphate), EC 4.2.1.20
   C-(3-Indolyl)-glycerol 3-phosphate + L-serine => Glyceraldehyde 3-phosphate + H2O + L-tryptophan  (cytosol)
   Genes: 553218.4.peg.349 or 553218.4.peg.350

6. tryptophan transaminase, EC 2.6.1.27
   2-Oxoglutarate + L-tryptophan <=> L-glutamate(1-) + Indolepyruvate  (cytosol)
   Genes: 553218.4.peg.398

7. tryptophan synthase (indoleglycerol phosphate), EC 4.1.2.8, 4.2.1.20
   C-(3-Indolyl)-glycerol 3-phosphate => Glyceraldehyde 3-phosphate + Indole  (cytosol)
   Genes: 553218.4.peg.349 or 553218.4.peg.350

8. tryptophan synthase (indole), EC 4.2.1.122, 4.2.1.20
   Indole + L-serine => H2O + L-tryptophan  (cytosol)
   Genes: 553218.4.peg.349 or 553218.4.peg.350

9. anthranilate synthase 2, EC 4.1.3.27
   chorismate + Ammonium => anthranilate + H2O + H+ + pyruvate  (cytosol)
   Genes: 553218.4.peg.1521 or 553218.4.peg.1738 or 553218.4.peg.347

Subsystem: Tryptophan metabolism